beta-Alanine metabolism in Sulfuricurvum kujiense DSM 16994
Subsystem of KBase model GCF_000183725.1, a genome-scale metabolic model of Sulfuricurvum kujiense DSM 16994. It holds 3 reactions and 4 genes.
The model file names no subsystems; reactions are grouped by the subsystem or pathway that their identifiers have in BiGG, VMH, KEGG or MetaCyc, so a group may be only a fragment of its pathway.

reaction | equation | compartment | EC | gene rule | PMID
rxn00346_c0: L-aspartate 1-carboxy-lyase (beta-alanine-forming) | L-Aspartate + H+ => CO2 + beta-Alanine | cytosol | 4.1.1.11, 4.1.1.15 | SULKU_RS11520 | -
rxn00653_c0: 3-aminopropanal:NAD+ oxidoreductase | NADH + 2 H+ + beta-Alanine <=> H2O + NAD + 3-Aminopropanal | cytosol | 1.2.1.-, 1.2.1.19, 1.2.1.3 | SULKU_RS01190 and SULKU_RS12970 | -
rxn01791_c0: (R)-Pantoate:beta-alanine ligase (AMP-forming) | ATP + beta-Alanine + Pantoate => PPi + AMP + 2 H+ + PAN | cytosol | 6.3.2.1 | SULKU_RS11330 | -

Genes: SULKU_RS11520, SULKU_RS01190, SULKU_RS12970, SULKU_RS11330